aromatic biogenic amine degradation (bacteria) in an organism or community that the file does not name
Subsystem of ccme_p (ZOROLOLO/Chroococcidiopsis_GEM), a genome-scale metabolic model of an organism or community that the file does not name. It holds 42 reactions and 8 genes.

1. 2,5-dioxopentanoate:NADP+ 5-oxidoreductase (rxn00196_c0), EC 1.2.1.3
   H2O + NADP + 2,5-Dioxopentanoate ⇌ 2 H+ + NADPH + 2-Oxoglutarate  (cytosol)
   Genes: NZ_CP083761_1_1101 or NZ_CP083761_1_3811 or NZ_CP083761_1_3982 or NZ_CP083761_1_4588 or NZ_CP083761_1_847

2. Acetaldehyde:NAD+ oxidoreductase (rxn00506_c0), EC 1.2.1.3
   H2O + NAD + Acetaldehyde → 2 H+ + NADH + Acetate  (cytosol)
   Genes: NZ_CP083761_1_1101 or NZ_CP083761_1_3811 or NZ_CP083761_1_3982 or NZ_CP083761_1_4588 or NZ_CP083761_1_847

3. 3-aminopropanal:NAD+ oxidoreductase (rxn00653_c0), EC 1.2.1.3
   2 H+ + NADH + beta-Alanine ⇌ H2O + NAD + 3-Aminopropanal  (cytosol)
   Genes: NZ_CP083761_1_1101 or NZ_CP083761_1_3811 or NZ_CP083761_1_3982 or NZ_CP083761_1_4588 or NZ_CP083761_1_847

4. D-Glyceraldehyde:NAD+ oxidoreductase (rxn01286_c0), EC 1.2.1.3
   H2O + NAD + D-Glyceraldehyde → 2 H+ + NADH + Glycerate  (cytosol)
   Genes: NZ_CP083761_1_1101 or NZ_CP083761_1_3811 or NZ_CP083761_1_3982 or NZ_CP083761_1_4588 or NZ_CP083761_1_847

5. 4-Aminobutyraldehyde:NAD+ oxidoreductase (rxn01459_c0), EC 1.2.1.3
   H2O + NADP + 4-Aminobutanal → 2 H+ + NADPH + GABA  (cytosol)
   Genes: NZ_CP083761_1_1101 or NZ_CP083761_1_3811 or NZ_CP083761_1_3982 or NZ_CP083761_1_4588 or NZ_CP083761_1_847

6. Tryptamine:oxygen oxidoreductase(deaminating)(flavin-containing) (rxn01564_c0), EC 1.4.3.4
   H2O + O2 + Tryptamine → H2O2 + NH3 + Indoleacetaldehyde  (cytosol)
   Genes: NZ_CP083761_1_1867 or NZ_CP083761_1_2354 or NZ_CP083761_1_3614

7. Indole-3-acetaldehyde:NAD+ oxidoreductase (rxn01937_c0), EC 1.2.1.3
   H2O + NAD + Indoleacetaldehyde ⇌ 2 H+ + NADH + Indoleacetate  (cytosol)
   Genes: NZ_CP083761_1_1101 or NZ_CP083761_1_3811 or NZ_CP083761_1_3982 or NZ_CP083761_1_4588 or NZ_CP083761_1_847

8. Tyramine:oxygen oxidoreductase(deaminating)(flavin-containing) (rxn01715_c0), EC 1.4.3.4
   H2O + O2 + Tyramine → H2O2 + NH3 + 4-Hydroxyphenylacetaldehyde  (cytosol)
   Genes: NZ_CP083761_1_1867 or NZ_CP083761_1_2354 or NZ_CP083761_1_3614

9. 4-Hydroxyphenylacetaldehyde:NAD+ oxidoreductase (rxn01943_c0), EC 1.2.1.5
   H2O + NAD + 4-Hydroxyphenylacetaldehyde ⇌ 2 H+ + NADH + 4-Hydroxyphenylacetate  (cytosol)
   Genes: NZ_CP083761_1_3811

10. Aminoacetone:oxygen oxidoreductase(deaminating)(flavin-containing) (rxn01833_c0), EC 1.4.3.4
   H2O + O2 + Aminoacetone → H2O2 + NH3 + 2-Oxopropanal  (cytosol)
   Genes: NZ_CP083761_1_1867 or NZ_CP083761_1_2354 or NZ_CP083761_1_3614

11. 4-[(1R)-2-Amino-1-hydroxyethyl]-1,2-benzenediol:oxygen oxidoreductase(deaminating)(flavin-containing) (rxn01836_c0), EC 1.4.3.4
   H2O + O2 + Arterenol → H2O2 + NH3 + 3,4-Dihydroxymandelaldehyde  (cytosol)
   Genes: NZ_CP083761_1_1867 or NZ_CP083761_1_2354 or NZ_CP083761_1_3614

12. 3,4-Dihydroxymandelaldehyde:NAD+ oxidoreductase (rxn03335_c0), EC 1.2.1.3
   H2O + NAD + 3,4-Dihydroxymandelaldehyde ⇌ 2 H+ + NADH + Dihydroxymandelic acid  (cytosol)
   Genes: NZ_CP083761_1_1101 or NZ_CP083761_1_3811 or NZ_CP083761_1_3982 or NZ_CP083761_1_4588 or NZ_CP083761_1_847

13. 4-aminobutanal:NAD+ 1-oxidoreductase (rxn01851_c0), EC 1.2.1.3
   H2O + NAD + 4-Aminobutanal → 2 H+ + NADH + GABA  (cytosol)
   Genes: NZ_CP083761_1_1101 or NZ_CP083761_1_3811 or NZ_CP083761_1_3982 or NZ_CP083761_1_4588 or NZ_CP083761_1_847

14. Phenethylamine:oxygen oxidoreductase (deaminating) (rxn01903_c0), EC 1.4.3.4
   H2O + O2 + Phenethylamine → H2O2 + NH3 + alpha-Tolualdehyde  (cytosol)
   Genes: NZ_CP083761_1_1867 or NZ_CP083761_1_2354 or NZ_CP083761_1_3614

15. 5-Hydroxytryptamine:oxygen oxidoreductase(deaminating)(flavin-containing) (rxn02081_c0), EC 1.4.3.4
   H2O + O2 + Serotonin → H2O2 + NH3 + 5-Hydroxyindoleacetaldehyde  (cytosol)
   Genes: NZ_CP083761_1_1867 or NZ_CP083761_1_2354 or NZ_CP083761_1_3614

16. 5-Hydroxyindoleacetaldehyde:NAD+ oxidoreductase (rxn03354_c0), EC 1.2.1.3
   H2O + NAD + 5-Hydroxyindoleacetaldehyde ⇌ 2 H+ + NADH + 5-Hydroxyindoleacetate  (cytosol)
   Genes: NZ_CP083761_1_1101 or NZ_CP083761_1_3811 or NZ_CP083761_1_3982 or NZ_CP083761_1_4588 or NZ_CP083761_1_847

17. 4-[(1R)-1-Hydroxy-2-(methylamino)ethyl]-1,2-benzenediol:oxygen oxidoreductase(deaminating)(flavin-containing) (rxn02087_c0), EC 1.4.3.4
   H2O + O2 + L-Adrenaline → H2O2 + 3,4-Dihydroxymandelaldehyde + Methanamine  (cytosol)
   Genes: NZ_CP083761_1_1867 or NZ_CP083761_1_2354 or NZ_CP083761_1_3614

18. 2-Propyn-1-al:NAD+ oxidoreductase (rxn02106_c0), EC 1.2.1.3
   H2O + NAD + 2-Propyn-1-al ⇌ 2 H+ + NADH + Propynoate  (cytosol)
   Genes: NZ_CP083761_1_1101 or NZ_CP083761_1_3811 or NZ_CP083761_1_3982 or NZ_CP083761_1_4588 or NZ_CP083761_1_847

19. D-Glucuronolactone:NAD+ oxidoreductase (rxn02122_c0), EC 1.2.1.3
   2 H2O + NAD + Glucurone → 3 H+ + NADH + D-Glucarate  (cytosol)
   Genes: NZ_CP083761_1_1101 or NZ_CP083761_1_3811 or NZ_CP083761_1_3982 or NZ_CP083761_1_4588 or NZ_CP083761_1_847

20. 4-Trimethylammoniobutanal:NAD+ 1-oxidoreductase (rxn02350_c0), EC 1.2.1.3
   H2O + NAD + 4-Trimethylammoniobutanal ⇌ 2 H+ + NADH + gamma-butyrobetaine  (cytosol)
   Genes: NZ_CP083761_1_1101 or NZ_CP083761_1_3811 or NZ_CP083761_1_3982 or NZ_CP083761_1_4588 or NZ_CP083761_1_847

21. (S)-Methylmalonate semialdehyde:NAD+ oxidoreductase (rxn02729_c0), EC 1.2.1.3
   H2O + NAD + 3-Oxo-2-methylpropanoate ⇌ 2 H+ + NADH + Methylmalonate  (cytosol)
   Genes: NZ_CP083761_1_1101 or NZ_CP083761_1_3811 or NZ_CP083761_1_3982 or NZ_CP083761_1_4588 or NZ_CP083761_1_847

22. N-Acetylputrescine:oxygen oxidoreductase(deaminating)(flavin-containing) (rxn02826_c0), EC 1.4.3.4
   H2O + O2 + N-Acetylputrescine → H2O2 + NH3 + N4-Acetylaminobutanal  (cytosol)
   Genes: NZ_CP083761_1_1867 or NZ_CP083761_1_2354 or NZ_CP083761_1_3614

23. N4-Acetylaminobutanal:NAD+ oxidoreductase (rxn03423_c0), EC 1.2.1.3
   H2O + NAD + N4-Acetylaminobutanal ⇌ 2 H+ + NADH + 4-Acetamidobutanoate  (cytosol)
   Genes: NZ_CP083761_1_1101 or NZ_CP083761_1_3811 or NZ_CP083761_1_3982 or NZ_CP083761_1_4588 or NZ_CP083761_1_847

24. Imidazole acetaldehyde:NAD+ oxidoreductase (rxn02853_c0), EC 1.2.1.3
   H2O + NAD + Imidazole acetaldehyde ⇌ 2 H+ + NADH + 4-Imidazoleacetate  (cytosol)
   Genes: NZ_CP083761_1_1101 or NZ_CP083761_1_3811 or NZ_CP083761_1_3982 or NZ_CP083761_1_4588 or NZ_CP083761_1_847

25. 4-(2-Aminoethyl)-1,2-benzenediol:oxygen oxidoreductase(deaminating)(flavin-containing) (rxn02993_c0), EC 1.4.3.4
   H2O + O2 + Dopamine → H2O2 + NH3 + Protocatechuatealdehyde  (cytosol)
   Genes: NZ_CP083761_1_1867 or NZ_CP083761_1_2354 or NZ_CP083761_1_3614

26. 3,4-Dihydroxyphenylacetaldehyde:NAD+ oxidoreductase (rxn02364_c0), EC 1.2.1.3
   H2O + NAD + Protocatechuatealdehyde ⇌ 2 H+ + NADH + Homoprotocatechuate  (cytosol)
   Genes: NZ_CP083761_1_1101 or NZ_CP083761_1_3811 or NZ_CP083761_1_3982 or NZ_CP083761_1_4588 or NZ_CP083761_1_847

27. 3alpha,7alpha-Dihydroxy-5beta-cholestan-26-al:NAD+ oxidoreductase (rxn03106_c0), EC 1.2.1.3
   H2O + NAD + 3alpha,7alpha-Dihydroxy-5beta-cholestan-26-al ⇌ 2 H+ + NADH + 3alpha,7alpha-Dihydroxy-5beta-cholestanate  (cytosol)
   Genes: NZ_CP083761_1_1101 or NZ_CP083761_1_3811 or NZ_CP083761_1_3982 or NZ_CP083761_1_4588 or NZ_CP083761_1_847

28. N-Methylhistamine:oxygen oxidoreductase (deaminating) (copper-containing) (rxn03195_c0), EC 1.4.3.4
   H2O + O2 + 3-Methylhistamine → H2O2 + NH3 + Methylimidazoleacetaldehyde  (cytosol)
   Genes: NZ_CP083761_1_1867 or NZ_CP083761_1_2354 or NZ_CP083761_1_3614

29. 3-Methoxytyramine:oxygen oxidoreductase (deaminating) (copper-containing) (rxn03342_c0), EC 1.4.3.4
   H2O + O2 + 3-Methoxytyramine → H2O2 + NH3 + 3-Methoxy-4-hydroxyphenylacetaldehyde  (cytosol)
   Genes: NZ_CP083761_1_1867 or NZ_CP083761_1_2354 or NZ_CP083761_1_3614

30. L-Normetanephrine:oxygen oxidoreductase (deaminating) (copper-containing) (rxn03345_c0), EC 1.4.3.4
   H2O + O2 + L-Normetanephrine → H2O2 + NH3 + 3-Methoxy-4-hydroxyphenylglycolaldehyde  (cytosol)
   Genes: NZ_CP083761_1_1867 or NZ_CP083761_1_2354 or NZ_CP083761_1_3614

31. 3-Methoxy-4-hydroxyphenylglycolaldehyde:NAD+ oxidoreductase (rxn03343_c0), EC 1.2.1.3
   H2O + NAD + 3-Methoxy-4-hydroxyphenylglycolaldehyde ⇌ 2 H+ + NADH + Vanillylmandelic acid  (cytosol)
   Genes: NZ_CP083761_1_1101 or NZ_CP083761_1_3811 or NZ_CP083761_1_3982 or NZ_CP083761_1_4588 or NZ_CP083761_1_847

32. L-Metanephrine:oxygen oxidoreductase (deaminating) (flavin-containing) (rxn03346_c0), EC 1.4.3.4
   H2O + O2 + L-Metanephrine → H2O2 + Methanamine + 3-Methoxy-4-hydroxyphenylglycolaldehyde  (cytosol)
   Genes: NZ_CP083761_1_1867 or NZ_CP083761_1_2354 or NZ_CP083761_1_3614

33. 3-Hydroxykynurenamine:oxygen oxidoreductase(deaminating)(flavin-containing) (rxn03358_c0), EC 1.4.3.4
   O2 + 3-Hydroxykynurenamine → H2O2 + NH3 + Quinoline-4,8-diol  (cytosol)
   Genes: NZ_CP083761_1_1867 or NZ_CP083761_1_2354 or NZ_CP083761_1_3614

34. 5-Hydroxykynurenamine:oxygen oxidoreductase(deaminating)(flavin-containing) (rxn03359_c0), EC 1.4.3.4
   O2 + 5-Hydroxykynurenamine → H2O2 + NH3 + Quinoline-4,6-diol  (cytosol)
   Genes: NZ_CP083761_1_1867 or NZ_CP083761_1_2354 or NZ_CP083761_1_3614

35. Chloroacetaldehyde:NAD+ oxidoreductase (rxn03598_c0), EC 1.2.1.3
   H2O + NAD + 2-Chloroethanal ⇌ 2 H+ + NADH + Chloroacetic acid  (cytosol)
   Genes: NZ_CP083761_1_3811 or NZ_CP083761_1_3982 or NZ_CP083761_1_847

36. Aldehyde:NAD+ oxidoreductase (rxn04234_c0), EC 1.2.1.3
   H2O + NAD + Perillaldehyde ⇌ 2 H+ + NADH + Perillic acid  (cytosol)
   Genes: NZ_CP083761_1_1101 or NZ_CP083761_1_3811 or NZ_CP083761_1_3982 or NZ_CP083761_1_4588 or NZ_CP083761_1_847

37. 1-octanal dehydrogenase (NAD+) (rxn09975_c0), EC 1.2.1.3
   H2O + NAD + octanal ⇌ 2 H+ + NADH + octanoate  (cytosol)
   Genes: NZ_CP083761_1_1101 or NZ_CP083761_1_3811 or NZ_CP083761_1_3982 or NZ_CP083761_1_4588 or NZ_CP083761_1_847

38. fatty aldehyde dehydrogenase (rxn19124_c0), EC 1.2.1.3
   H2O + NAD + 1-Octanal ⇌ 2 H+ + NADH + octanoate  (cytosol)
   Genes: NZ_CP083761_1_1101 or NZ_CP083761_1_3811 or NZ_CP083761_1_3982 or NZ_CP083761_1_4588 or NZ_CP083761_1_847

39. didemethylcitalopram:oxygen oxidoreductase(deaminating)(flavin-containing) (rxn11875_c0), EC 1.4.3.4
   H2O + O2 + Didemethylcitalopram → H2O2 + NH3 + Citalopram aldehyde  (cytosol)
   Genes: NZ_CP083761_1_1867 or NZ_CP083761_1_2354 or NZ_CP083761_1_3614

40. Citalopram:oxygen oxidoreductase(deaminating)(flavin-containing) (rxn12038_c0), EC 1.4.3.4
   H2O + O2 + Citalopram → H2O2 + Citalopram aldehyde + (CH3)2NH  (cytosol)
   Genes: NZ_CP083761_1_1867 or NZ_CP083761_1_2354 or NZ_CP083761_1_3614

41. Demethylcitalopram:oxygen oxidoreductase(deaminating)(flavin-containing) (rxn12039_c0), EC 1.4.3.4
   H2O + O2 + Demethylcitalopram → H2O2 + Methanamine + Citalopram aldehyde  (cytosol)
   Genes: NZ_CP083761_1_1867 or NZ_CP083761_1_2354 or NZ_CP083761_1_3614

42. 3-Butyn-1-al:NAD+ oxidoreductase (rxn33160_c0), EC 1.2.1.3
   H2O + NAD + 3-Butyn-1-al ⇌ 2 H+ + NADH + 3-Butynoate  (cytosol)
   Genes: NZ_CP083761_1_1101 or NZ_CP083761_1_3811 or NZ_CP083761_1_3982 or NZ_CP083761_1_4588 or NZ_CP083761_1_847